One subsystem of Lachnoclostridium_13 (cgj-tang/MAMBO_MCMC_run), a genome-scale metabolic model of an organism or community that the file does not name: 18 reactions and 29 genes.
The model file names no subsystems; reactions are grouped by the subsystem or pathway that their identifiers have in BiGG, VMH, KEGG or MetaCyc, so a group may be only a fragment of its pathway.

- NADP + L-Homoserine <=> NADPH + H+ + L-Aspartate4-semialdehyde in the cytosol_0. L-Homoserine:NADP+ oxidoreductase (EC 1.1.1.3), encoded by kb|g.2632.peg.4233.
- NAD + L-Homoserine <=> NADH + H+ + L-Aspartate4-semialdehyde in the cytosol_0. L-Homoserine:NAD+ oxidoreductase (EC 1.1.1.3), encoded by kb|g.2632.peg.4233.
- NAD + Glycerate <=> NADH + H+ + Hydroxypyruvate in the cytosol_0. D-Glycerate:NADP+ 2-oxidoreductase (EC 1.1.1.26, 1.1.1.29, 1.1.1.81), encoded by kb|g.2632.peg.2727.
- NADP + Glycerate <=> NADPH + H+ + Hydroxypyruvate in the cytosol_0. D-Glycerate:NADP+ 2-oxidoreductase (EC 1.1.1.79, 1.1.1.81), encoded by kb|g.2632.peg.2727.
- H2O + O-Phospho-L-homoserine => Phosphate + H+ + L-Threonine in the cytosol_0. O-Phospho-L-homoserine phospho-lyase (adding water) (EC 4.2.3.1, 4.2.99.2), encoded by kb|g.2632.peg.4485.
- L-Threonine <=> Glycine + Acetaldehyde in the cytosol_0. L-Threonine acetaldehyde-lyase (EC 4.1.2.5), encoded by kb|g.2632.peg.4466.
- Glycine + H+ + Lipoylprotein => CO2 + S-Aminomethyldihydrolipoylprotein in the cytosol_0. glycine:lipoylprotein oxidoreductase (decarboxylating and (EC 1.4.4.2), encoded by (kb|g.2632.peg.420) or (kb|g.2632.peg.748).
- Tetrahydrofolate + S-Aminomethyldihydrolipoylprotein => NH3 + 5-10-Methylenetetrahydrofolate + Dihydrolipolprotein in the cytosol_0. S-aminomethyldihydrolipoylprotein:(6S)-tetrahydrofolate (EC 2.1.2.10), encoded by (kb|g.2632.peg.993) and (kb|g.2632.peg.639).
- H2O + Glycine + 5-10-Methylenetetrahydrofolate <=> L-Serine + Tetrahydrofolate in the cytosol_0. 5,10-Methylenetetrahydrofolate:glycine hydroxymethyltransferase (EC 2.1.2.1), encoded by kb|g.2632.peg.4020.
- L-Serine + Indoleglycerol phosphate => H2O + L-Tryptophan + Glyceraldehyde3-phosphate in the cytosol_0. L-Serine hydro-lyase (adding indoleglycerol-phosphate) (EC 4.2.1.20), encoded by ((kb|g.2632.peg.3236) or (kb|g.2632.peg.1426)) and (kb|g.2632.peg.3605).
- L-Serine => NH3 + Pyruvate in the cytosol_0. L-serine ammonia-lyase (EC 4.2.1.13, 4.3.1.17, 4.3.1.19), encoded by ((kb|g.2632.peg.4117) or (kb|g.2632.peg.2766)) and ((kb|g.2632.peg.4140) or (kb|g.2632.peg.2506)).
- NAD + Dihydrolipolprotein <=> NADH + H+ + Lipoylprotein in the cytosol_0. dihydrolipoylprotein:NAD+ oxidoreductase (EC 1.8.1.4), encoded by ((kb|g.2632.peg.713) or (kb|g.2632.peg.2563) or (kb|g.2632.peg.29)) or ((kb|g.2632.peg.993) and (kb|g.2632.peg.420) and (kb|g.2632.peg.748)) or ((kb|g.2632.peg.993) and unknown gene).
- L-Threonine => NH3 + 2-Oxobutyrate in the cytosol_0. L-threonine ammonia-lyase (EC 4.3.1.19), encoded by (kb|g.2632.peg.251) or (kb|g.2632.peg.1040).
- 2-Oxoglutarate + phosphoserine <=> L-Glutamate + 3-Phosphonooxypyruvate in the cytosol_0. 3-Phosphoserine:2-oxoglutarate aminotransferase (EC 2.6.1.52), encoded by kb|g.2632.peg.3103.
- NAD + 3-Phosphoglycerate <=> NADH + H+ + 3-Phosphonooxypyruvate in the cytosol_0. 3-Phospho-D-glycerate:NAD+ 2-oxidoreductase (EC 1.1.1.95), encoded by (kb|g.2632.peg.72) or (kb|g.2632.peg.1186) or (kb|g.2632.peg.3262).
- ATP + L-Aspartate + H+ <=> ADP + 4-Phospho-L-aspartate in the cytosol_0. ATP:L-aspartate 4-phosphotransferase (EC 2.7.2.4), encoded by (kb|g.2632.peg.300) or (kb|g.2632.peg.4386).
- NADPH + 4-Phospho-L-aspartate => NADP + Phosphate + L-Aspartate4-semialdehyde in the cytosol_0. L-Aspartate-4-semialdehyde:NADP+ oxidoreductase (phosphorylating) (EC 1.2.1.11), encoded by kb|g.2632.peg.1847.
- ATP + Glycerate <=> ADP + 3-Phosphoglycerate in the cytosol_0. ATP:(R)-glycerate 3-phosphotransferase (EC 2.7.1.31), encoded by kb|g.2632.peg.1224.

Genes: kb|g.2632.peg.4466, kb|g.2632.peg.4233, kb|g.2632.peg.2727, kb|g.2632.peg.72, kb|g.2632.peg.1186, kb|g.2632.peg.3262, kb|g.2632.peg.251, kb|g.2632.peg.1040, kb|g.2632.peg.420, kb|g.2632.peg.748, kb|g.2632.peg.4485, kb|g.2632.peg.3236, kb|g.2632.peg.1426, kb|g.2632.peg.3605, kb|g.2632.peg.3103, kb|g.2632.peg.4020, kb|g.2632.peg.4117, kb|g.2632.peg.2766, kb|g.2632.peg.4140, kb|g.2632.peg.2506, kb|g.2632.peg.300, kb|g.2632.peg.4386, kb|g.2632.peg.993, kb|g.2632.peg.639, kb|g.2632.peg.1224, kb|g.2632.peg.1847, kb|g.2632.peg.713, kb|g.2632.peg.2563, kb|g.2632.peg.29

Subsystem: Glycine, serine and threonine metabolism